Sphingoglycolipid metabolism in Saccharomyces cerevisiae S288C (part 1 of 2)
Subsystem of The Consensus Genome-Scale Metabolic Model of Yeast (SchubertP/DeleteriousGenes), a genome-scale metabolic model of Saccharomyces cerevisiae S288C. It holds 170 reactions and 6 genes.

- ceramide-1 (C24) [Golgi] + 1-phosphatidyl-1D-myo-inositol (1-16:0, 2-16:1) [Golgi membrane] → inositol-P-ceramide A (C24) [Golgi] + diglyceride (1-16:0, 2-16:1) [Golgi membrane]. IPC synthase (PI (1-16:0, 2-16:1) ceramide-1 (C24)) (EC 2.-.-.-), encoded by KEI1 and AUR1. PMID 18296751, 9092515.
- GDP-alpha-D-mannose + inositol-P-ceramide A (C24) → GDP + H+ + mannosylinositol phosphorylceramide A (C24) in the Golgi. MIPC synthase (EC 2.-.-.-, 2.4.-.-), encoded by (CSG2 and CSH1) or (CSG2 and SUR1). PMID 12954640, 18296751.
- mannosylinositol phosphorylceramide A (C24) [Golgi] + 1-phosphatidyl-1D-myo-inositol (1-16:0, 2-16:1) [Golgi membrane] → inositol phosphomannosylinositol phosphoceramide A (C24) [Golgi] + diglyceride (1-16:0, 2-16:1) [Golgi membrane]. inositolphosphotransferase (PI (1-16:0, 2-16:1) MIPC-A (C24)) (EC 2.-.-.-), encoded by IPT1. PMID 18296751, 9368028.
- mannosylinositol phosphorylceramide A (C24) [Golgi] + 1-phosphatidyl-1D-myo-inositol (1-16:1, 2-16:1) [Golgi membrane] → inositol phosphomannosylinositol phosphoceramide A (C24) [Golgi] + diglyceride (1-16:1, 2-16:1) [Golgi membrane]. inositolphosphotransferase (PI (1-16:1, 2-16:1) MIPC-A (C24)) (EC 2.-.-.-), encoded by IPT1. PMID 18296751, 9368028.
- mannosylinositol phosphorylceramide A (C24) [Golgi] + 1-phosphatidyl-1D-myo-inositol (1-18:0, 2-16:1) [Golgi membrane] → inositol phosphomannosylinositol phosphoceramide A (C24) [Golgi] + diglyceride (1-18:0, 2-16:1) [Golgi membrane]. inositolphosphotransferase (PI (1-18:0, 2-16:1) MIPC-A (C24)) (EC 2.-.-.-), encoded by IPT1. PMID 18296751, 9368028.
- mannosylinositol phosphorylceramide A (C24) [Golgi] + 1-phosphatidyl-1D-myo-inositol (1-18:1, 2-16:1) [Golgi membrane] → inositol phosphomannosylinositol phosphoceramide A (C24) [Golgi] + diglyceride (1-18:1, 2-16:1) [Golgi membrane]. inositolphosphotransferase (PI (1-18:1, 2-16:1) MIPC-A (C24)) (EC 2.-.-.-), encoded by IPT1. PMID 18296751, 9368028.
- mannosylinositol phosphorylceramide A (C24) [Golgi] + 1-phosphatidyl-1D-myo-inositol (1-16:0, 2-18:1) [Golgi membrane] → inositol phosphomannosylinositol phosphoceramide A (C24) [Golgi] + diglyceride (1-16:0, 2-18:1) [Golgi membrane]. inositolphosphotransferase (PI (1-16:0, 2-18:1) MIPC-A (C24)) (EC 2.-.-.-), encoded by IPT1. PMID 18296751, 9368028.
- mannosylinositol phosphorylceramide A (C24) [Golgi] + 1-phosphatidyl-1D-myo-inositol (1-16:1, 2-18:1) [Golgi membrane] → inositol phosphomannosylinositol phosphoceramide A (C24) [Golgi] + diglyceride (1-16:1, 2-18:1) [Golgi membrane]. inositolphosphotransferase (PI (1-16:1, 2-18:1) MIPC-A (C24)) (EC 2.-.-.-), encoded by IPT1. PMID 18296751, 9368028.
- mannosylinositol phosphorylceramide A (C24) [Golgi] + 1-phosphatidyl-1D-myo-inositol (1-18:0, 2-18:1) [Golgi membrane] → inositol phosphomannosylinositol phosphoceramide A (C24) [Golgi] + diglyceride (1-18:0, 2-18:1) [Golgi membrane]. inositolphosphotransferase (PI (1-18:0, 2-18:1) MIPC-A (C24)) (EC 2.-.-.-), encoded by IPT1. PMID 18296751, 9368028.
- mannosylinositol phosphorylceramide A (C24) [Golgi] + 1-phosphatidyl-1D-myo-inositol (1-18:1, 2-18:1) [Golgi membrane] → inositol phosphomannosylinositol phosphoceramide A (C24) [Golgi] + diglyceride (1-18:1, 2-18:1) [Golgi membrane]. inositolphosphotransferase (PI (1-18:1, 2-18:1) MIPC-A (C24)) (EC 2.-.-.-), encoded by IPT1. PMID 18296751, 9368028.
- ceramide-1 (C24) [Golgi] + 1-phosphatidyl-1D-myo-inositol (1-16:1, 2-16:1) [Golgi membrane] → inositol-P-ceramide A (C24) [Golgi] + diglyceride (1-16:1, 2-16:1) [Golgi membrane]. IPC synthase (PI (1-16:1, 2-16:1) ceramide-1 (C24)) (EC 2.-.-.-), encoded by KEI1 and AUR1. PMID 18296751, 9092515.
- ceramide-1 (C24) [Golgi] + 1-phosphatidyl-1D-myo-inositol (1-18:0, 2-16:1) [Golgi membrane] → inositol-P-ceramide A (C24) [Golgi] + diglyceride (1-18:0, 2-16:1) [Golgi membrane]. IPC synthase (PI (1-18:0, 2-16:1) ceramide-1 (C24)) (EC 2.-.-.-), encoded by KEI1 and AUR1. PMID 18296751, 9092515.
- ceramide-1 (C24) [Golgi] + 1-phosphatidyl-1D-myo-inositol (1-18:1, 2-16:1) [Golgi membrane] → inositol-P-ceramide A (C24) [Golgi] + diglyceride (1-18:1, 2-16:1) [Golgi membrane]. IPC synthase (PI (1-18:1, 2-16:1) ceramide-1 (C24)) (EC 2.-.-.-), encoded by KEI1 and AUR1. PMID 18296751, 9092515.
- ceramide-1 (C24) [Golgi] + 1-phosphatidyl-1D-myo-inositol (1-16:0, 2-18:1) [Golgi membrane] → inositol-P-ceramide A (C24) [Golgi] + diglyceride (1-16:0, 2-18:1) [Golgi membrane]. IPC synthase (PI (1-16:0, 2-18:1) ceramide-1 (C24)) (EC 2.-.-.-), encoded by KEI1 and AUR1. PMID 18296751, 9092515.
- ceramide-1 (C24) [Golgi] + 1-phosphatidyl-1D-myo-inositol (1-16:1, 2-18:1) [Golgi membrane] → inositol-P-ceramide A (C24) [Golgi] + diglyceride (1-16:1, 2-18:1) [Golgi membrane]. IPC synthase (PI (1-16:1, 2-18:1) ceramide-1 (C24)) (EC 2.-.-.-), encoded by KEI1 and AUR1. PMID 18296751, 9092515.
- ceramide-1 (C24) [Golgi] + 1-phosphatidyl-1D-myo-inositol (1-18:0, 2-18:1) [Golgi membrane] → inositol-P-ceramide A (C24) [Golgi] + diglyceride (1-18:0, 2-18:1) [Golgi membrane]. IPC synthase (PI (1-18:0, 2-18:1) ceramide-1 (C24)) (EC 2.-.-.-), encoded by KEI1 and AUR1. PMID 18296751, 9092515.
- ceramide-1 (C24) [Golgi] + 1-phosphatidyl-1D-myo-inositol (1-18:1, 2-18:1) [Golgi membrane] → inositol-P-ceramide A (C24) [Golgi] + diglyceride (1-18:1, 2-18:1) [Golgi membrane]. IPC synthase (PI (1-18:1, 2-18:1) ceramide-1 (C24)) (EC 2.-.-.-), encoded by KEI1 and AUR1. PMID 18296751, 9092515.
- ceramide-1 (C26) [Golgi] + 1-phosphatidyl-1D-myo-inositol (1-16:0, 2-16:1) [Golgi membrane] → inositol-P-ceramide A (C26) [Golgi] + diglyceride (1-16:0, 2-16:1) [Golgi membrane]. IPC synthase (PI (1-16:0, 2-16:1) ceramide-1 (C26)) (EC 2.-.-.-), encoded by KEI1 and AUR1. PMID 18296751, 9092515.
- GDP-alpha-D-mannose + inositol-P-ceramide A (C26) → GDP + H+ + mannosylinositol phosphorylceramide A (C26) in the Golgi. MIPC synthase (EC 2.-.-.-, 2.4.-.-), encoded by (CSG2 and CSH1) or (CSG2 and SUR1). PMID 12954640, 18296751.
- mannosylinositol phosphorylceramide A (C26) [Golgi] + 1-phosphatidyl-1D-myo-inositol (1-16:0, 2-16:1) [Golgi membrane] → inositol phosphomannosylinositol phosphoceramide A (C26) [Golgi] + diglyceride (1-16:0, 2-16:1) [Golgi membrane]. inositolphosphotransferase (PI (1-16:0, 2-16:1) MIPC-A (C26)) (EC 2.-.-.-), encoded by IPT1. PMID 18296751, 9368028.
- mannosylinositol phosphorylceramide A (C26) [Golgi] + 1-phosphatidyl-1D-myo-inositol (1-16:1, 2-16:1) [Golgi membrane] → inositol phosphomannosylinositol phosphoceramide A (C26) [Golgi] + diglyceride (1-16:1, 2-16:1) [Golgi membrane]. inositolphosphotransferase (PI (1-16:1, 2-16:1) MIPC-A (C26)) (EC 2.-.-.-), encoded by IPT1. PMID 18296751, 9368028.
- mannosylinositol phosphorylceramide A (C26) [Golgi] + 1-phosphatidyl-1D-myo-inositol (1-18:0, 2-16:1) [Golgi membrane] → inositol phosphomannosylinositol phosphoceramide A (C26) [Golgi] + diglyceride (1-18:0, 2-16:1) [Golgi membrane]. inositolphosphotransferase (PI (1-18:0, 2-16:1) MIPC-A (C26)) (EC 2.-.-.-), encoded by IPT1. PMID 18296751, 9368028.
- mannosylinositol phosphorylceramide A (C26) [Golgi] + 1-phosphatidyl-1D-myo-inositol (1-18:1, 2-16:1) [Golgi membrane] → inositol phosphomannosylinositol phosphoceramide A (C26) [Golgi] + diglyceride (1-18:1, 2-16:1) [Golgi membrane]. inositolphosphotransferase (PI (1-18:1, 2-16:1) MIPC-A (C26)) (EC 2.-.-.-), encoded by IPT1. PMID 18296751, 9368028.
- mannosylinositol phosphorylceramide A (C26) [Golgi] + 1-phosphatidyl-1D-myo-inositol (1-16:0, 2-18:1) [Golgi membrane] → inositol phosphomannosylinositol phosphoceramide A (C26) [Golgi] + diglyceride (1-16:0, 2-18:1) [Golgi membrane]. inositolphosphotransferase (PI (1-16:0, 2-18:1) MIPC-A (C26)) (EC 2.-.-.-), encoded by IPT1. PMID 18296751, 9368028.
- mannosylinositol phosphorylceramide A (C26) [Golgi] + 1-phosphatidyl-1D-myo-inositol (1-16:1, 2-18:1) [Golgi membrane] → inositol phosphomannosylinositol phosphoceramide A (C26) [Golgi] + diglyceride (1-16:1, 2-18:1) [Golgi membrane]. inositolphosphotransferase (PI (1-16:1, 2-18:1) MIPC-A (C26)) (EC 2.-.-.-), encoded by IPT1. PMID 18296751, 9368028.
- mannosylinositol phosphorylceramide A (C26) [Golgi] + 1-phosphatidyl-1D-myo-inositol (1-18:0, 2-18:1) [Golgi membrane] → inositol phosphomannosylinositol phosphoceramide A (C26) [Golgi] + diglyceride (1-18:0, 2-18:1) [Golgi membrane]. inositolphosphotransferase (PI (1-18:0, 2-18:1) MIPC-A (C26)) (EC 2.-.-.-), encoded by IPT1. PMID 18296751, 9368028.
- mannosylinositol phosphorylceramide A (C26) [Golgi] + 1-phosphatidyl-1D-myo-inositol (1-18:1, 2-18:1) [Golgi membrane] → inositol phosphomannosylinositol phosphoceramide A (C26) [Golgi] + diglyceride (1-18:1, 2-18:1) [Golgi membrane]. inositolphosphotransferase (PI (1-18:1, 2-18:1) MIPC-A (C26)) (EC 2.-.-.-), encoded by IPT1. PMID 18296751, 9368028.
- ceramide-1 (C26) [Golgi] + 1-phosphatidyl-1D-myo-inositol (1-16:1, 2-16:1) [Golgi membrane] → inositol-P-ceramide A (C26) [Golgi] + diglyceride (1-16:1, 2-16:1) [Golgi membrane]. IPC synthase (PI (1-16:1, 2-16:1) ceramide-1 (C26)) (EC 2.-.-.-), encoded by KEI1 and AUR1. PMID 18296751, 9092515.
- ceramide-1 (C26) [Golgi] + 1-phosphatidyl-1D-myo-inositol (1-18:0, 2-16:1) [Golgi membrane] → inositol-P-ceramide A (C26) [Golgi] + diglyceride (1-18:0, 2-16:1) [Golgi membrane]. IPC synthase (PI (1-18:0, 2-16:1) ceramide-1 (C26)) (EC 2.-.-.-), encoded by KEI1 and AUR1. PMID 18296751, 9092515.
- ceramide-1 (C26) [Golgi] + 1-phosphatidyl-1D-myo-inositol (1-18:1, 2-16:1) [Golgi membrane] → inositol-P-ceramide A (C26) [Golgi] + diglyceride (1-18:1, 2-16:1) [Golgi membrane]. IPC synthase (PI (1-18:1, 2-16:1) ceramide-1 (C26)) (EC 2.-.-.-), encoded by KEI1 and AUR1. PMID 18296751, 9092515.
- ceramide-1 (C26) [Golgi] + 1-phosphatidyl-1D-myo-inositol (1-16:0, 2-18:1) [Golgi membrane] → inositol-P-ceramide A (C26) [Golgi] + diglyceride (1-16:0, 2-18:1) [Golgi membrane]. IPC synthase (PI (1-16:0, 2-18:1) ceramide-1 (C26)) (EC 2.-.-.-), encoded by KEI1 and AUR1. PMID 18296751, 9092515.
- ceramide-1 (C26) [Golgi] + 1-phosphatidyl-1D-myo-inositol (1-16:1, 2-18:1) [Golgi membrane] → inositol-P-ceramide A (C26) [Golgi] + diglyceride (1-16:1, 2-18:1) [Golgi membrane]. IPC synthase (PI (1-16:1, 2-18:1) ceramide-1 (C26)) (EC 2.-.-.-), encoded by KEI1 and AUR1. PMID 18296751, 9092515.
- ceramide-1 (C26) [Golgi] + 1-phosphatidyl-1D-myo-inositol (1-18:0, 2-18:1) [Golgi membrane] → inositol-P-ceramide A (C26) [Golgi] + diglyceride (1-18:0, 2-18:1) [Golgi membrane]. IPC synthase (PI (1-18:0, 2-18:1) ceramide-1 (C26)) (EC 2.-.-.-), encoded by KEI1 and AUR1. PMID 18296751, 9092515.
- ceramide-1 (C26) [Golgi] + 1-phosphatidyl-1D-myo-inositol (1-18:1, 2-18:1) [Golgi membrane] → inositol-P-ceramide A (C26) [Golgi] + diglyceride (1-18:1, 2-18:1) [Golgi membrane]. IPC synthase (PI (1-18:1, 2-18:1) ceramide-1 (C26)) (EC 2.-.-.-), encoded by KEI1 and AUR1. PMID 18296751, 9092515.
- ceramide-2' (C24) [Golgi] + 1-phosphatidyl-1D-myo-inositol (1-16:0, 2-16:1) [Golgi membrane] → inositol-P-ceramide B' (C24) [Golgi] + diglyceride (1-16:0, 2-16:1) [Golgi membrane]. IPC synthase (PI (1-16:0, 2-16:1) ceramide-2' (C24)) (EC 2.-.-.-), encoded by KEI1 and AUR1. PMID 18296751, 9092515.
- GDP-alpha-D-mannose + inositol-P-ceramide B' (C24) → GDP + H+ + mannosylinositol phosphorylceramide B' (C24) in the Golgi. MIPC synthase (EC 2.-.-.-, 2.4.-.-), encoded by (CSG2 and CSH1) or (CSG2 and SUR1). PMID 12954640, 18296751.
- mannosylinositol phosphorylceramide B' (C24) [Golgi] + 1-phosphatidyl-1D-myo-inositol (1-16:0, 2-16:1) [Golgi membrane] → inositol phosphomannosylinositol phosphoceramide B' (C24) [Golgi] + diglyceride (1-16:0, 2-16:1) [Golgi membrane]. inositolphosphotransferase (PI (1-16:0, 2-16:1) MIPC-B' (C24)) (EC 2.-.-.-), encoded by IPT1. PMID 18296751, 9368028.
- mannosylinositol phosphorylceramide B' (C24) [Golgi] + 1-phosphatidyl-1D-myo-inositol (1-16:1, 2-16:1) [Golgi membrane] → inositol phosphomannosylinositol phosphoceramide B' (C24) [Golgi] + diglyceride (1-16:1, 2-16:1) [Golgi membrane]. inositolphosphotransferase (PI (1-16:1, 2-16:1) MIPC-B' (C24)) (EC 2.-.-.-), encoded by IPT1. PMID 18296751, 9368028.
- mannosylinositol phosphorylceramide B' (C24) [Golgi] + 1-phosphatidyl-1D-myo-inositol (1-18:0, 2-16:1) [Golgi membrane] → inositol phosphomannosylinositol phosphoceramide B' (C24) [Golgi] + diglyceride (1-18:0, 2-16:1) [Golgi membrane]. inositolphosphotransferase (PI (1-18:0, 2-16:1) MIPC-B' (C24)) (EC 2.-.-.-), encoded by IPT1. PMID 18296751, 9368028.
- mannosylinositol phosphorylceramide B' (C24) [Golgi] + 1-phosphatidyl-1D-myo-inositol (1-18:1, 2-16:1) [Golgi membrane] → inositol phosphomannosylinositol phosphoceramide B' (C24) [Golgi] + diglyceride (1-18:1, 2-16:1) [Golgi membrane]. inositolphosphotransferase (PI (1-18:1, 2-16:1) MIPC-B' (C24)) (EC 2.-.-.-), encoded by IPT1. PMID 18296751, 9368028.
- mannosylinositol phosphorylceramide B' (C24) [Golgi] + 1-phosphatidyl-1D-myo-inositol (1-16:0, 2-18:1) [Golgi membrane] → inositol phosphomannosylinositol phosphoceramide B' (C24) [Golgi] + diglyceride (1-16:0, 2-18:1) [Golgi membrane]. inositolphosphotransferase (PI (1-16:0, 2-18:1) MIPC-B' (C24)) (EC 2.-.-.-), encoded by IPT1. PMID 18296751, 9368028.
- mannosylinositol phosphorylceramide B' (C24) [Golgi] + 1-phosphatidyl-1D-myo-inositol (1-16:1, 2-18:1) [Golgi membrane] → inositol phosphomannosylinositol phosphoceramide B' (C24) [Golgi] + diglyceride (1-16:1, 2-18:1) [Golgi membrane]. inositolphosphotransferase (PI (1-16:1, 2-18:1) MIPC-B' (C24)) (EC 2.-.-.-), encoded by IPT1. PMID 18296751, 9368028.
- mannosylinositol phosphorylceramide B' (C24) [Golgi] + 1-phosphatidyl-1D-myo-inositol (1-18:0, 2-18:1) [Golgi membrane] → inositol phosphomannosylinositol phosphoceramide B' (C24) [Golgi] + diglyceride (1-18:0, 2-18:1) [Golgi membrane]. inositolphosphotransferase (PI (1-18:0, 2-18:1) MIPC-B' (C24)) (EC 2.-.-.-), encoded by IPT1. PMID 18296751, 9368028.
- mannosylinositol phosphorylceramide B' (C24) [Golgi] + 1-phosphatidyl-1D-myo-inositol (1-18:1, 2-18:1) [Golgi membrane] → inositol phosphomannosylinositol phosphoceramide B' (C24) [Golgi] + diglyceride (1-18:1, 2-18:1) [Golgi membrane]. inositolphosphotransferase (PI (1-18:1, 2-18:1) MIPC-B' (C24)) (EC 2.-.-.-), encoded by IPT1. PMID 18296751, 9368028.
- ceramide-2' (C24) [Golgi] + 1-phosphatidyl-1D-myo-inositol (1-16:1, 2-16:1) [Golgi membrane] → inositol-P-ceramide B' (C24) [Golgi] + diglyceride (1-16:1, 2-16:1) [Golgi membrane]. IPC synthase (PI (1-16:1, 2-16:1) ceramide-2' (C24)) (EC 2.-.-.-), encoded by KEI1 and AUR1. PMID 18296751, 9092515.
- ceramide-2' (C24) [Golgi] + 1-phosphatidyl-1D-myo-inositol (1-18:0, 2-16:1) [Golgi membrane] → inositol-P-ceramide B' (C24) [Golgi] + diglyceride (1-18:0, 2-16:1) [Golgi membrane]. IPC synthase (PI (1-18:0, 2-16:1) ceramide-2' (C24)) (EC 2.-.-.-), encoded by KEI1 and AUR1. PMID 18296751, 9092515.
- ceramide-2' (C24) [Golgi] + 1-phosphatidyl-1D-myo-inositol (1-18:1, 2-16:1) [Golgi membrane] → inositol-P-ceramide B' (C24) [Golgi] + diglyceride (1-18:1, 2-16:1) [Golgi membrane]. IPC synthase (PI (1-18:1, 2-16:1) ceramide-2' (C24)) (EC 2.-.-.-), encoded by KEI1 and AUR1. PMID 18296751, 9092515.
- ceramide-2' (C24) [Golgi] + 1-phosphatidyl-1D-myo-inositol (1-16:0, 2-18:1) [Golgi membrane] → inositol-P-ceramide B' (C24) [Golgi] + diglyceride (1-16:0, 2-18:1) [Golgi membrane]. IPC synthase (PI (1-16:0, 2-18:1) ceramide-2' (C24)) (EC 2.-.-.-), encoded by KEI1 and AUR1. PMID 18296751, 9092515.
- ceramide-2' (C24) [Golgi] + 1-phosphatidyl-1D-myo-inositol (1-16:1, 2-18:1) [Golgi membrane] → inositol-P-ceramide B' (C24) [Golgi] + diglyceride (1-16:1, 2-18:1) [Golgi membrane]. IPC synthase (PI (1-16:1, 2-18:1) ceramide-2' (C24)) (EC 2.-.-.-), encoded by KEI1 and AUR1. PMID 18296751, 9092515.
- ceramide-2' (C24) [Golgi] + 1-phosphatidyl-1D-myo-inositol (1-18:0, 2-18:1) [Golgi membrane] → inositol-P-ceramide B' (C24) [Golgi] + diglyceride (1-18:0, 2-18:1) [Golgi membrane]. IPC synthase (PI (1-18:0, 2-18:1) ceramide-2' (C24)) (EC 2.-.-.-), encoded by KEI1 and AUR1. PMID 18296751, 9092515.
- ceramide-2' (C24) [Golgi] + 1-phosphatidyl-1D-myo-inositol (1-18:1, 2-18:1) [Golgi membrane] → inositol-P-ceramide B' (C24) [Golgi] + diglyceride (1-18:1, 2-18:1) [Golgi membrane]. IPC synthase (PI (1-18:1, 2-18:1) ceramide-2' (C24)) (EC 2.-.-.-), encoded by KEI1 and AUR1. PMID 18296751, 9092515.
- ceramide-2' (C26) [Golgi] + 1-phosphatidyl-1D-myo-inositol (1-16:0, 2-16:1) [Golgi membrane] → inositol-P-ceramide B' (C26) [Golgi] + diglyceride (1-16:0, 2-16:1) [Golgi membrane]. IPC synthase (PI (1-16:0, 2-16:1) ceramide-2' (C26)) (EC 2.-.-.-), encoded by KEI1 and AUR1. PMID 18296751, 9092515.
- GDP-alpha-D-mannose + inositol-P-ceramide B' (C26) → GDP + H+ + mannosylinositol phosphorylceramide B' (C26) in the Golgi. MIPC synthase (EC 2.-.-.-, 2.4.-.-), encoded by (CSG2 and CSH1) or (CSG2 and SUR1). PMID 12954640, 18296751.
- mannosylinositol phosphorylceramide B' (C26) [Golgi] + 1-phosphatidyl-1D-myo-inositol (1-16:0, 2-16:1) [Golgi membrane] → inositol phosphomannosylinositol phosphoceramide B' (C26) [Golgi] + diglyceride (1-16:0, 2-16:1) [Golgi membrane]. inositolphosphotransferase (PI (1-16:0, 2-16:1) MIPC-B' (C26)) (EC 2.-.-.-), encoded by IPT1. PMID 18296751, 9368028.
- mannosylinositol phosphorylceramide B' (C26) [Golgi] + 1-phosphatidyl-1D-myo-inositol (1-16:1, 2-16:1) [Golgi membrane] → inositol phosphomannosylinositol phosphoceramide B' (C26) [Golgi] + diglyceride (1-16:1, 2-16:1) [Golgi membrane]. inositolphosphotransferase (PI (1-16:1, 2-16:1) MIPC-B' (C26)) (EC 2.-.-.-), encoded by IPT1. PMID 18296751, 9368028.
- mannosylinositol phosphorylceramide B' (C26) [Golgi] + 1-phosphatidyl-1D-myo-inositol (1-18:0, 2-16:1) [Golgi membrane] → inositol phosphomannosylinositol phosphoceramide B' (C26) [Golgi] + diglyceride (1-18:0, 2-16:1) [Golgi membrane]. inositolphosphotransferase (PI (1-18:0, 2-16:1) MIPC-B' (C26)) (EC 2.-.-.-), encoded by IPT1. PMID 18296751, 9368028.
- mannosylinositol phosphorylceramide B' (C26) [Golgi] + 1-phosphatidyl-1D-myo-inositol (1-18:1, 2-16:1) [Golgi membrane] → inositol phosphomannosylinositol phosphoceramide B' (C26) [Golgi] + diglyceride (1-18:1, 2-16:1) [Golgi membrane]. inositolphosphotransferase (PI (1-18:1, 2-16:1) MIPC-B' (C26)) (EC 2.-.-.-), encoded by IPT1. PMID 18296751, 9368028.
- mannosylinositol phosphorylceramide B' (C26) [Golgi] + 1-phosphatidyl-1D-myo-inositol (1-16:0, 2-18:1) [Golgi membrane] → inositol phosphomannosylinositol phosphoceramide B' (C26) [Golgi] + diglyceride (1-16:0, 2-18:1) [Golgi membrane]. inositolphosphotransferase (PI (1-16:0, 2-18:1) MIPC-B' (C26)) (EC 2.-.-.-), encoded by IPT1. PMID 18296751, 9368028.
- mannosylinositol phosphorylceramide B' (C26) [Golgi] + 1-phosphatidyl-1D-myo-inositol (1-16:1, 2-18:1) [Golgi membrane] → inositol phosphomannosylinositol phosphoceramide B' (C26) [Golgi] + diglyceride (1-16:1, 2-18:1) [Golgi membrane]. inositolphosphotransferase (PI (1-16:1, 2-18:1) MIPC-B' (C26)) (EC 2.-.-.-), encoded by IPT1. PMID 18296751, 9368028.
- mannosylinositol phosphorylceramide B' (C26) [Golgi] + 1-phosphatidyl-1D-myo-inositol (1-18:0, 2-18:1) [Golgi membrane] → inositol phosphomannosylinositol phosphoceramide B' (C26) [Golgi] + diglyceride (1-18:0, 2-18:1) [Golgi membrane]. inositolphosphotransferase (PI (1-18:0, 2-18:1) MIPC-B' (C26)) (EC 2.-.-.-), encoded by IPT1. PMID 18296751, 9368028.
- mannosylinositol phosphorylceramide B' (C26) [Golgi] + 1-phosphatidyl-1D-myo-inositol (1-18:1, 2-18:1) [Golgi membrane] → inositol phosphomannosylinositol phosphoceramide B' (C26) [Golgi] + diglyceride (1-18:1, 2-18:1) [Golgi membrane]. inositolphosphotransferase (PI (1-18:1, 2-18:1) MIPC-B' (C26)) (EC 2.-.-.-), encoded by IPT1. PMID 18296751, 9368028.
- ceramide-2' (C26) [Golgi] + 1-phosphatidyl-1D-myo-inositol (1-16:1, 2-16:1) [Golgi membrane] → inositol-P-ceramide B' (C26) [Golgi] + diglyceride (1-16:1, 2-16:1) [Golgi membrane]. IPC synthase (PI (1-16:1, 2-16:1) ceramide-2' (C26)) (EC 2.-.-.-), encoded by KEI1 and AUR1. PMID 18296751, 9092515.
- ceramide-2' (C26) [Golgi] + 1-phosphatidyl-1D-myo-inositol (1-18:0, 2-16:1) [Golgi membrane] → inositol-P-ceramide B' (C26) [Golgi] + diglyceride (1-18:0, 2-16:1) [Golgi membrane]. IPC synthase (PI (1-18:0, 2-16:1) ceramide-2' (C26)) (EC 2.-.-.-), encoded by KEI1 and AUR1. PMID 18296751, 9092515.
- ceramide-2' (C26) [Golgi] + 1-phosphatidyl-1D-myo-inositol (1-18:1, 2-16:1) [Golgi membrane] → inositol-P-ceramide B' (C26) [Golgi] + diglyceride (1-18:1, 2-16:1) [Golgi membrane]. IPC synthase (PI (1-18:1, 2-16:1) ceramide-2' (C26)) (EC 2.-.-.-), encoded by KEI1 and AUR1. PMID 18296751, 9092515.
- ceramide-2' (C26) [Golgi] + 1-phosphatidyl-1D-myo-inositol (1-16:0, 2-18:1) [Golgi membrane] → inositol-P-ceramide B' (C26) [Golgi] + diglyceride (1-16:0, 2-18:1) [Golgi membrane]. IPC synthase (PI (1-16:0, 2-18:1) ceramide-2' (C26)) (EC 2.-.-.-), encoded by KEI1 and AUR1. PMID 18296751, 9092515.
- ceramide-2' (C26) [Golgi] + 1-phosphatidyl-1D-myo-inositol (1-16:1, 2-18:1) [Golgi membrane] → inositol-P-ceramide B' (C26) [Golgi] + diglyceride (1-16:1, 2-18:1) [Golgi membrane]. IPC synthase (PI (1-16:1, 2-18:1) ceramide-2' (C26)) (EC 2.-.-.-), encoded by KEI1 and AUR1. PMID 18296751, 9092515.
- ceramide-2' (C26) [Golgi] + 1-phosphatidyl-1D-myo-inositol (1-18:0, 2-18:1) [Golgi membrane] → inositol-P-ceramide B' (C26) [Golgi] + diglyceride (1-18:0, 2-18:1) [Golgi membrane]. IPC synthase (PI (1-18:0, 2-18:1) ceramide-2' (C26)) (EC 2.-.-.-), encoded by KEI1 and AUR1. PMID 18296751, 9092515.
- ceramide-2' (C26) [Golgi] + 1-phosphatidyl-1D-myo-inositol (1-18:1, 2-18:1) [Golgi membrane] → inositol-P-ceramide B' (C26) [Golgi] + diglyceride (1-18:1, 2-18:1) [Golgi membrane]. IPC synthase (PI (1-18:1, 2-18:1) ceramide-2' (C26)) (EC 2.-.-.-), encoded by KEI1 and AUR1. PMID 18296751, 9092515.
- ceramide-2 (C24) [Golgi] + 1-phosphatidyl-1D-myo-inositol (1-16:0, 2-16:1) [Golgi membrane] → inositol-P-ceramide B (C24) [Golgi] + diglyceride (1-16:0, 2-16:1) [Golgi membrane]. IPC synthase (PI (1-16:0, 2-16:1) ceramide-2 (C24)) (EC 2.-.-.-), encoded by KEI1 and AUR1. PMID 18296751, 9092515.
- GDP-alpha-D-mannose + inositol-P-ceramide B (C24) → GDP + H+ + mannosylinositol phosphorylceramide B (C24) in the Golgi. MIPC synthase (EC 2.-.-.-, 2.4.-.-), encoded by (CSG2 and CSH1) or (CSG2 and SUR1). PMID 12954640, 18296751.
- mannosylinositol phosphorylceramide B (C24) [Golgi] + 1-phosphatidyl-1D-myo-inositol (1-16:0, 2-16:1) [Golgi membrane] → inositol phosphomannosylinositol phosphoceramide B (C24) [Golgi] + diglyceride (1-16:0, 2-16:1) [Golgi membrane]. inositolphosphotransferase (PI (1-16:0, 2-16:1) MIPC-B (C24)) (EC 2.-.-.-), encoded by IPT1. PMID 18296751, 9368028.
- mannosylinositol phosphorylceramide B (C24) [Golgi] + 1-phosphatidyl-1D-myo-inositol (1-16:1, 2-16:1) [Golgi membrane] → inositol phosphomannosylinositol phosphoceramide B (C24) [Golgi] + diglyceride (1-16:1, 2-16:1) [Golgi membrane]. inositolphosphotransferase (PI (1-16:1, 2-16:1) MIPC-B (C24)) (EC 2.-.-.-), encoded by IPT1. PMID 18296751, 9368028.
- mannosylinositol phosphorylceramide B (C24) [Golgi] + 1-phosphatidyl-1D-myo-inositol (1-18:0, 2-16:1) [Golgi membrane] → inositol phosphomannosylinositol phosphoceramide B (C24) [Golgi] + diglyceride (1-18:0, 2-16:1) [Golgi membrane]. inositolphosphotransferase (PI (1-18:0, 2-16:1) MIPC-B (C24)) (EC 2.-.-.-), encoded by IPT1. PMID 18296751, 9368028.
- mannosylinositol phosphorylceramide B (C24) [Golgi] + 1-phosphatidyl-1D-myo-inositol (1-18:1, 2-16:1) [Golgi membrane] → inositol phosphomannosylinositol phosphoceramide B (C24) [Golgi] + diglyceride (1-18:1, 2-16:1) [Golgi membrane]. inositolphosphotransferase (PI (1-18:1, 2-16:1) MIPC-B (C24)) (EC 2.-.-.-), encoded by IPT1. PMID 18296751, 9368028.
- mannosylinositol phosphorylceramide B (C24) [Golgi] + 1-phosphatidyl-1D-myo-inositol (1-16:0, 2-18:1) [Golgi membrane] → inositol phosphomannosylinositol phosphoceramide B (C24) [Golgi] + diglyceride (1-16:0, 2-18:1) [Golgi membrane]. inositolphosphotransferase (PI (1-16:0, 2-18:1) MIPC-B (C24)) (EC 2.-.-.-), encoded by IPT1. PMID 18296751, 9368028.
- mannosylinositol phosphorylceramide B (C24) [Golgi] + 1-phosphatidyl-1D-myo-inositol (1-16:1, 2-18:1) [Golgi membrane] → inositol phosphomannosylinositol phosphoceramide B (C24) [Golgi] + diglyceride (1-16:1, 2-18:1) [Golgi membrane]. inositolphosphotransferase (PI (1-16:1, 2-18:1) MIPC-B (C24)) (EC 2.-.-.-), encoded by IPT1. PMID 18296751, 9368028.
- mannosylinositol phosphorylceramide B (C24) [Golgi] + 1-phosphatidyl-1D-myo-inositol (1-18:0, 2-18:1) [Golgi membrane] → inositol phosphomannosylinositol phosphoceramide B (C24) [Golgi] + diglyceride (1-18:0, 2-18:1) [Golgi membrane]. inositolphosphotransferase (PI (1-18:0, 2-18:1) MIPC-B (C24)) (EC 2.-.-.-), encoded by IPT1. PMID 18296751, 9368028.
- mannosylinositol phosphorylceramide B (C24) [Golgi] + 1-phosphatidyl-1D-myo-inositol (1-18:1, 2-18:1) [Golgi membrane] → inositol phosphomannosylinositol phosphoceramide B (C24) [Golgi] + diglyceride (1-18:1, 2-18:1) [Golgi membrane]. inositolphosphotransferase (PI (1-18:1, 2-18:1) MIPC-B (C24)) (EC 2.-.-.-), encoded by IPT1. PMID 18296751, 9368028.
- ceramide-2 (C24) [Golgi] + 1-phosphatidyl-1D-myo-inositol (1-16:1, 2-16:1) [Golgi membrane] → inositol-P-ceramide B (C24) [Golgi] + diglyceride (1-16:1, 2-16:1) [Golgi membrane]. IPC synthase (PI (1-16:1, 2-16:1) ceramide-2 (C24)) (EC 2.-.-.-), encoded by KEI1 and AUR1. PMID 18296751, 9092515.
- ceramide-2 (C24) [Golgi] + 1-phosphatidyl-1D-myo-inositol (1-18:0, 2-16:1) [Golgi membrane] → inositol-P-ceramide B (C24) [Golgi] + diglyceride (1-18:0, 2-16:1) [Golgi membrane]. IPC synthase (PI (1-18:0, 2-16:1) ceramide-2 (C24)) (EC 2.-.-.-), encoded by KEI1 and AUR1. PMID 18296751, 9092515.
- ceramide-2 (C24) [Golgi] + 1-phosphatidyl-1D-myo-inositol (1-18:1, 2-16:1) [Golgi membrane] → inositol-P-ceramide B (C24) [Golgi] + diglyceride (1-18:1, 2-16:1) [Golgi membrane]. IPC synthase (PI (1-18:1, 2-16:1) ceramide-2 (C24)) (EC 2.-.-.-), encoded by KEI1 and AUR1. PMID 18296751, 9092515.
- ceramide-2 (C24) [Golgi] + 1-phosphatidyl-1D-myo-inositol (1-16:0, 2-18:1) [Golgi membrane] → inositol-P-ceramide B (C24) [Golgi] + diglyceride (1-16:0, 2-18:1) [Golgi membrane]. IPC synthase (PI (1-16:0, 2-18:1) ceramide-2 (C24)) (EC 2.-.-.-), encoded by KEI1 and AUR1. PMID 18296751, 9092515.
- ceramide-2 (C24) [Golgi] + 1-phosphatidyl-1D-myo-inositol (1-16:1, 2-18:1) [Golgi membrane] → inositol-P-ceramide B (C24) [Golgi] + diglyceride (1-16:1, 2-18:1) [Golgi membrane]. IPC synthase (PI (1-16:1, 2-18:1) ceramide-2 (C24)) (EC 2.-.-.-), encoded by KEI1 and AUR1. PMID 18296751, 9092515.
- ceramide-2 (C24) [Golgi] + 1-phosphatidyl-1D-myo-inositol (1-18:0, 2-18:1) [Golgi membrane] → inositol-P-ceramide B (C24) [Golgi] + diglyceride (1-18:0, 2-18:1) [Golgi membrane]. IPC synthase (PI (1-18:0, 2-18:1) ceramide-2 (C24)) (EC 2.-.-.-), encoded by KEI1 and AUR1. PMID 18296751, 9092515.
- ceramide-2 (C24) [Golgi] + 1-phosphatidyl-1D-myo-inositol (1-18:1, 2-18:1) [Golgi membrane] → inositol-P-ceramide B (C24) [Golgi] + diglyceride (1-18:1, 2-18:1) [Golgi membrane]. IPC synthase (PI (1-18:1, 2-18:1) ceramide-2 (C24)) (EC 2.-.-.-), encoded by KEI1 and AUR1. PMID 18296751, 9092515.